Pathway: Chloroalkane and chloroalkene degradation - Corynebacterium pseudotuberculosis FRC41
KEGG pathway cpu00625
Organism: Corynebacterium pseudotuberculosis FRC41 (Prokaryotes > Bacteria > Actinomycetota > Corynebacterium)
Projected from a reference pathway through KEGG orthologs, so not all of it need apply to this organism.
Class: Metabolism > Xenobiotics biodegradation and metabolism

Reactions
trans-3-Chloro-2-propene-1-ol => trans-3-Chloroallyl aldehyde. trans-3-Chloro-2-propene-1-ol + NAD+ <=> trans-3-Chloroallyl aldehyde + NADH + H+ (R05233, EC 1.1.1.1). Catalysed by alcohol dehydrogenase, propanol-preferring: adhP (CPFRC_09570).
cis-3-Chloro-2-propene-1-ol => cis-3-Chloroallyl aldehyde. cis-3-Chloro-2-propene-1-ol + NAD+ <=> cis-3-Chloroallyl aldehyde + NADH + H+ (R05234, EC 1.1.1.1). Catalysed by alcohol dehydrogenase, propanol-preferring: adhP.
